DNA replication - Klebsiella pneumoniae 30660/NJST258_1
KEGG pathway kpa03030
Organism: Klebsiella pneumoniae 30660/NJST258_1 (Prokaryotes > Bacteria > Enterobacteria > Klebsiella)
Derived from the reference map by orthology, which does not show that the pathway is active here.
Class: Genetic Information Processing > Replication and repair

[Genes]
- KPNJ1_05702: DNA polymerase III, theta subunit [K02345; EC 2.7.7.7]
- KPNJ1_02062: DNA polymerase III, theta subunit [K02345; EC 2.7.7.7]
- KPNJ1_04489: DNA polymerase III, epsilon chain [K02342; EC 2.7.7.7]
- KPNJ1_04523: DNA polymerase III alpha subunit [K02337; EC 2.7.7.7]
- KPNJ1_04237: DNA polymerase III subunit gamma/tau [K02343; EC 2.7.7.7]
- KPNJ1_03429: DNA polymerase III, delta' subunit [K02341; EC 2.7.7.7]
- KPNJ1_03906: DNA polymerase III, delta subunit [K02340; EC 2.7.7.7]
- KPNJ1_04777: DNA polymerase III, psi subunit [K02344; EC 2.7.7.7]
- KPNJ1_04950: DNA polymerase III, chi subunit [K02339; EC 2.7.7.7]
- KPNJ1_00002: DNA polymerase III, beta chain [K02338; EC 2.7.7.7]
- KPNJ1_05151: Replicative DNA helicase [K02314; EC 5.6.2.3]
- KPNJ1_00767: Replicative DNA helicase [K02314; EC 5.6.2.3]
- KPNJ1_04184: Replicative DNA helicase [K02314; EC 5.6.2.3]
- KPNJ1_00688: DNA primase [K02316; EC 2.7.7.101]
- KPNJ1_05143: Single-strand DNA binding protein [K03111]
- KPNJ1_05700: Single-strand DNA binding protein [K03111]
- KPNJ1_04490: Ribonuclease HI [K03469; EC 3.1.26.4]
- KPNJ1_04524: Ribonuclease HII [K03470; EC 3.1.26.4]
- KPNJ1_05432: DNA polymerase I [K02335; EC 2.7.7.7]
- KPNJ1_01582: NAD-dependent DNA ligase [K01972; EC 6.5.1.2]
- KPNJ1_00119: NAD-dependent DNA ligase [K01972; EC 6.5.1.2]
